Cardiolipin Biosynthesis CL(22:5(4Z,7Z,10Z,13Z,16Z)/20:3(11Z,14Z,17Z)/14:0/16:0) (SMP0249150)

Organism: Homo sapiens
Category: Metabolite Pathway / Metabolic

Reactions among these elements:
1. Dihydroxyacetone phosphate + NADH => Glycerol 3-phosphate + NAD; enzyme: Glycerol-3-phosphate dehydrogenase [NAD(+)], cytoplasmic (GPD1)
2. Osbondoyl-CoA + Glycerol 3-phosphate => Coenzyme A + LysoPA(22:5(4Z,7Z,10Z,13Z,16Z)/0:0); enzyme: Glycerol-3-phosphate acyltransferase (GPAM)

Proteins:
Glycerol-3-phosphate dehydrogenase [NAD(+)], cytoplasmic (GPD1, P21695); 1-Acyl-sn-glycerol-3-phosphate acyltransferase epsilon (AGPAT5, Q9NUQ2); Phosphatidate cytidylyltransferase 2 (CDS2, O95674); CDP-diacylglycerol--glycerol-3-phosphate 3-phosphatidyltransferase, mitochondrial (PGS1, Q32NB8); Phosphatidylglycerophosphatase and protein-tyrosine phosphatase 1 (PTPMT1, Q8WUK0); Cardiolipin synthase (CRLS1, Q9UJA2); Glycerol-3-phosphate acyltransferase

Genes in the diagram:
GPAM

Metabolites:
CDP-DG(14:0/16:0); Coenzyme A; Cytidine monophosphate; Cytidine triphosphate; Dihydroxyacetone phosphate; Eicosatrienoyl-CoA; Glycerol 3-phosphate; Hydrogen Ion; LysoPA(22:5(4Z,7Z,10Z,13Z,16Z)/0:0); NAD; NADH; Osbondoyl-CoA; PG(16:0/16:0); Phosphate; Pyrophosphate; Water

Description:
Cardiolipin (CL) is an important component of the inner mitochondrial membrane where it constitutes about 20% of the total lipid composition. It is essential for the optimal function of numerous enzymes that are involved in mitochondrial energy metabolism (Wikipedia). Cardiolipin biosynthesis occurs mainly in the mitochondria, but there also exists an alternative synthesis route for CDP-diacylglycerol that takes place in the endoplasmic reticulum. This second route may supplement this pathway. All membrane-localized enzymes are coloured dark green in the image. First, dihydroxyacetone phosphate (or glycerone phosphate) from glycolysis is used by the cytosolic enzyme glycerol-3-phosphate dehydrogenase [NAD(+)] to synthesize sn-glycerol 3-phosphate. Second, the mitochondrial outer membrane enzyme glycerol-3-phosphate acyltransferase esterifies an acyl-group to the sn-1 position of sn-glycerol 3-phosphate to form 1-acyl-sn-glycerol 3-phosphate (lysophosphatidic acid or LPA). Third, the enzyme 1-acyl-sn-glycerol-3-phosphate acyltransferase converts LPA into phosphatidic acid (PA or 1,2-diacyl-sn-glycerol 3-phosphate) by esterifying an acyl-group to the sn-2 position of the glycerol backbone. PA is then transferred to the inner mitochondrial membrane to continue cardiolipin synthesis. Fourth, magnesium-dependent phosphatidate cytidylyltransferase catalyzes the conversion of PA into CDP-diacylglycerol. Fifth, CDP-diacylglycerol--glycerol-3-phosphate 3-phosphatidyltransferase synthesizes phosphatidylglycerophosphate (PGP). Sixth, phosphatidylglycerophosphatase and protein-tyrosine phosphatase dephosphorylates PGP to form phosphatidylglycerol (PG). Last, cardiolipin synthase catalyzes the synthesis of cardiolipin by transferring a phosphatidyl group from a second CDP-diacylglycerol to PG. It requires a divalent metal cation cofactor.

References:
PMID 16678169, PMID 21173190, PMID 22409430, PMID 16460752, PMID 24549054, PMID 7772607, PMID 14702039, PMID 17974005